KBase model GCF_000145255.1: Ubiquinone and other terpenoid-quinone biosynthesis
Organism: Gallionella capsiferriformans ES-2
14 reactions and 11 genes.
The model file names no subsystems; reactions are grouped by the subsystem or pathway that their identifiers have in BiGG, VMH, KEGG or MetaCyc, so a group may be only a fragment of its pathway.

1. L-Tyrosine:2-oxoglutarate aminotransferase (rxn00527_c0), EC 2.6.1.1, 2.6.1.5, 2.6.1.57
   2-Oxoglutarate + L-Tyrosine <=> L-Glutamate + p-hydroxyphenylpyruvate  (cytosol)
   Genes: (GALF_RS09115 and GALF_RS10825) or (GALF_RS02195 and GALF_RS05695)

2. chorismate pyruvate-lyase (4-hydroxybenzoate-forming) (rxn00966_c0), EC 4.1.3.40
   Chorismate => Pyruvate + 4-Hydroxybenzoate  (cytosol)
   Genes: GALF_RS13225

3. solanesyl-diphosphate:4-hydroxybenzoate nonaprenyltransferase (rxn05034_c0), EC 2.5.1.39
   4-Hydroxybenzoate + Solanesyl diphosphate <=> PPi + H+ + Nonaprenyl-4-hydroxybenzoate  (cytosol)
   Genes: GALF_RS13230

4. all-trans-octaprenyl-diphosphate:4-hydroxybenzoate 3-octaprenyltransferase (rxn03893_c0), EC 2.5.1.-, 2.5.1.39
   4-Hydroxybenzoate + Farnesylfarnesylgeraniol => PPi + H+ + 3-Octaprenyl-4-hydroxybenzoate  (cytosol)
   Genes: GALF_RS13230

5. 3-octaprenyl-4-hydroxybenzoate carboxy-lyase (rxn03393_c0), EC 4.1.1.-
   H+ + 3-Octaprenyl-4-hydroxybenzoate => CO2 + 2-Octaprenylphenol  (cytosol)
   Genes: GALF_RS13160 or GALF_RS01480

6. rxn03394 (rxn03394_c0), EC 1.14.13.-
   NADPH + O2 + H+ + 2-Octaprenylphenol => H2O + NADP + 2-Octaprenyl-6-hydroxyphenol  (cytosol)
   Genes: GALF_RS14495

7. S-adenosyl-L-methionine:3-(all-trans-octaprenyl)benzene-1,2-diol 2-O-methyltransferase (rxn03395_c0), EC 2.1.1.222
   S-Adenosyl-L-methionine + 2-Octaprenyl-6-hydroxyphenol <=> S-Adenosyl-homocysteine + H+ + 2-Octaprenyl-6-methoxyphenol  (cytosol)
   Genes: GALF_RS06525

8. 3-demethylubiquinone-9 3-o-methyltransferase (rxn11946_c0), EC 2.1.1.64
   S-Adenosyl-L-methionine + 2-Octaprenyl-3-methyl-5-hydroxy-6-methoxy-1,4-benzoquinone <=> S-Adenosyl-homocysteine + H+ + Ubiquinone-8  (cytosol)
   Genes: GALF_RS06525

9. (1R,6R)-6-hydroxy-2-succinylcyclohexa-2,4-diene-1-carboxylate hydrolyase (2-succinylbenzoate-forming) (rxn02832_c0), EC 4.2.1.113
   SHCHC => H2O + Succinylbenzoate  (cytosol)

10. O-Succinylbenzoate:CoA ligase (AMP-forming) (rxn02831_c0), EC 6.2.1.26
   ATP + CoA + Succinylbenzoate => PPi + AMP + H+ + Succinylbenzoyl-CoA  (cytosol)

11. O-Succinylbenzoyl-CoA 1,4-dihydroxy-2-naphthoate-lyase (rxn02898_c0), EC 4.1.3.36
   Succinylbenzoyl-CoA => CoA + 1-4-Dihydroxy-2-naphthoate  (cytosol)

12. Chorismate hydroxymutase (rxn01258_c0), EC 5.4.4.2, 5.4.99.6
   Chorismate => Isochorismate  (cytosol)

13. rxn03397_c0, EC 2.1.1.201
   S-Adenosyl-L-methionine + 2-Octaprenyl-6-methoxy-1,4-benzoquinone => S-Adenosyl-homocysteine + H+ + 2-Octaprenyl-3-methyl-6-methoxy-1,4-benzoquinone  (cytosol)

14. 2-Octaprenyl-3-methyl-6-methoxy-1,4-benzoquinone ,NADPH2:oxygen oxidoreductase (rxn04139_c0), EC 1.14.13.-
   NADPH + O2 + H+ + 2-Octaprenyl-3-methyl-6-methoxy-1,4-benzoquinone => H2O + NADP + 2-Octaprenyl-3-methyl-5-hydroxy-6-methoxy-1,4-benzoquinone  (cytosol)
   Genes: GALF_RS13275

Genes: GALF_RS06525, GALF_RS13230, GALF_RS09115, GALF_RS10825, GALF_RS02195, GALF_RS05695, GALF_RS13225, GALF_RS13275, GALF_RS13160, GALF_RS01480, GALF_RS14495